# De Novo Triacylglycerol Biosynthesis TG(20:3(8Z,11Z,14Z)/24:0/24:0) (SMP0092058, PW093079)

Organism: Rattus norvegicus
Category: Metabolite Pathway / Metabolic

## Summary
A triglyceride (TG, triacylglycerol, TAG, or triacylglyceride) is an ester derived from glycerol and three fatty acids. Triglycerides are the main constituents of body fat in humans and other animals, as well as vegetable fat. They are also present in the blood to enable the bidirectional transference of adipose fat and blood glucose from the liver, and are a major component of human skin oils (Wikipedia). De novo biosynthesis of triglycerides is also known as the phosphatidic acid pathway, and it is mainly associated with the liver and adipose tissue. All membrane-localized enzymes are coloured dark green in the image. First, dihydroxyacetone phosphate (or glycerone phosphate) from glycolysis is used by the cytosolic enzyme glycerol-3-phosphate dehydrogenase [NAD(+)] to synthesize sn-glycerol 3-phosphate. Second, the mitochondrial outer membrane enzyme glycerol-3-phosphate acyltransferase esterifies an acyl-group to the sn-1 position of sn-glycerol 3-phosphate to form 1-acyl-sn-glycerol 3-phosphate (lysophosphatidic acid or LPA). The next three steps are localized to the endoplasmic reticulum membrane. The enzyme 1-acyl-sn-glycerol-3-phosphate acyltransferase converts LPA into phosphatidic acid (1,2-diacyl-sn-glycerol 3-phosphate) by esterifying an acyl-group to the sn-2 position of the glycerol backbone. Next, magnesium-dependent phosphatidate phosphatase catalyzes the conversion of phosphatidic acid into diacylglycerol. Last, the enzyme diacylglycerol O-acyltransferase synthesizes triacylglycerol from diacylglycerol and a fatty acyl-CoA.

## Reactions and transport
1. NADH + Dihydroxyacetone phosphate + Hydrogen Ion => NAD + Glycerol 3-phosphate; catalyst: Glycerol-3-phosphate dehydrogenase [NAD(+)], cytoplasmic (Gpd1l)
2. Dihomo-gamma-Linolenoyl-CoA + Glycerol 3-phosphate => Coenzyme A + LPA(20:3(8Z,11Z,14Z)/0:0); catalyst: Glycerol-3-phosphate acyltransferase 2, mitochondrial (Gpat2)
3. Transport: LPA(20:3(8Z,11Z,14Z)/0:0) [Mitochondrial Outer Membrane] => LPA(20:3(8Z,11Z,14Z)/0:0) [Endoplasmic Reticulum Membrane]
4. Tetracosanoyl-CoA + LPA(20:3(8Z,11Z,14Z)/0:0) => Coenzyme A + PA(20:3(8Z,11Z,14Z)/24:0); catalyst: 1-acylglycerol-3-phosphate O-acyltransferase 1
5. Water + PA(20:3(8Z,11Z,14Z)/24:0) => DG(20:3(8Z,11Z,14Z)/24:0/0:0) + Phosphate; catalyst: Lipin 2
6. Tetracosanoyl-CoA + DG(20:3(8Z,11Z,14Z)/24:0/0:0) => Coenzyme A + TG(20:3(8Z,11Z,14Z)/24:0/24:0); catalyst: Diacylglycerol O-acyltransferase (Dgat1)

## Linked pathways
Glycolysis via Dihydroxyacetone phosphate

## Proteins
Glycerol-3-phosphate dehydrogenase [NAD(+)] (Gpd1l, D3ZAP9); Glycerol-3-phosphate acyltransferase 2, mitochondrial (Gpat2, D3ZI76); 1-acylglycerol-3-phosphate O-acyltransferase 1; Lipin 2; Diacylglycerol O-acyltransferase 1 (Dgat1, Q9ERM3)

## Metabolites
Coenzyme A; DG(20:3(8Z,11Z,14Z)/24:0/0:0); Dihomo-gamma-Linolenoyl-CoA; Dihydroxyacetone phosphate; Glycerol 3-phosphate; Hydrogen Ion; LPA(20:3(8Z,11Z,14Z)/0:0); NAD; NADH; PA(20:3(8Z,11Z,14Z)/24:0); Phosphate; TG(20:3(8Z,11Z,14Z)/24:0/24:0); Tetracosanoyl-CoA; Water

## References
PMID 15057822, PMID 22673903